Glycolysis and Pyruvate Dehydrogenase (PW536139)

Organism: Escherichia coli (strain B / REL606)
Category: Metabolic
Propagated by homology from PW000785

Description
Fructose metabolism begins with the transport of beta-D-glucose 6-phosphate through a glucose PTS permease. This compound is isomerized by a glucose-6-phosphate isomerase resulting in fructose 6-phosphate. This compound can be phosphorylated by two different enzymes: a pyridoxal phosphatase/fructose 1,6-bisphosphatase or an ATP-driven 6-phosphofructokinase-1, resulting in fructose 1,6-biphosphate. This compound can either react with a fructose bisphosphate aldolase class 1 resulting in D-glyceraldehyde 3-phosphate and dihydroxyacetone phosphate or through a fructose biphosphate aldolase class 2 resulting in D-glyceraldehyde 3-phosphate. This compound can then either react in a reversible triosephosphate isomerase resulting in dihydroxyacetone phosphate or react with a phosphate through an NAD-dependent glyceraldehyde 3-phosphate dehydrogenase resulting in glyceric acid 1,3-biphosphate. This compound is dephosphorylated by a phosphoglycerate kinase resulting in 3-phosphoglyceric acid. This compound, in turn, can either react with a 2,3-bisphosphoglycerate-independent phosphoglycerate mutase or a 2,3-bisphosphoglycerate-independent phosphoglycerate mutase resulting in 2-phospho-D-glyceric acid. This compound interacts with an enolase resulting in a phosphoenolpyruvic acid and water. Phosphoenolpyruvic acid can react either through an AMP-driven phosphoenoylpyruvate synthase or an ADP-driven pyruvate kinase protein complex resulting in pyruvic acid. The pyruvic acid reacts with CoA through an NAD-driven pyruvate dehydrogenase complex resulting in carbon dioxide and an acetyl-CoA which gets incorporated into the TCA cycle pathway.